Bradyrhizobium_SEED_model (jplfaria/play), a genome-scale metabolic model of an organism or community that the file does not name: subsystems with one or two reactions
The model file names no subsystems; reactions are grouped by the subsystem or pathway that their identifiers have in BiGG, VMH, KEGG or MetaCyc, so a group may be only a fragment of its pathway.

1. 6-Amino-2-oxohexanoate cyclation
   2-Oxo-6-aminocaproate → H2O + H+ + delta1-Piperideine-2-carboxylate  (cytosol_0)
   Genes: unknown gene
Subsystem: Lysine degradation

1. D-glucose transport in via proton symport
   D-Glucose [extracellular_0] + H+ [extracellular_0] → H+ [cytosol_0] + D-Glucose [cytosol_0]
   Genes: unknown gene
Subsystem: 1,3-propanediol biosynthesis (engineered)

1. L cysteinylglycine dipeptidase, EC 3.4.11.1, 3.4.11.2, 3.4.11.23
   Glycine + L-Cysteine → H2O + Cys-Gly  (cytosol_0)
   Genes: unknown gene
2. glutathione gamma glutamylaminopeptidase, EC 2.3.2.2, 3.4.19.13
   L-Glutamate + Cys-Gly → GSH + H2O  (cytosol_0)
   Genes: unknown gene
Subsystem: Glutathione metabolism

1. 3 methyl 2 oxobutanoate NAD plus oxidoreductase CoA mehtylpropanoylating, EC 1.2.1.25
   NAD + CoA + 3-Methyl-2-oxobutanoate → CO2 + NADH + Isobutyryl-CoA  (cytosol_0)
   Genes: unknown gene
Subsystem: L-valine degradation I

1. UDP N acetyl D glucosamine undecaprenyl phosphate N acetyl D glucosamine phosphotransferase, EC 2.7.8.33
   UDP-N-acetylglucosamine + Undecaprenylphosphate → Undecaprenyl diphospho N-acetyl-glucosamine + UMP  (cytosol_0)
   Genes: unknown gene
Subsystem: enterobacterial common antigen biosynthesis

1. sn-Glycerol-3-phosphate:NAD+ 2-oxidoreductase, EC 1.1.1.8, 1.1.1.94
   Glycerone-phosphate + H+ + NADH ⇌ NAD + Glycerol-3-phosphate  (cytosol_0)
   Genes: unknown gene
2. CDPglycerol phosphoglycerohydrolase, EC 3.6.1.16
   2 H+ + Glycerol-3-phosphate + CMP → H2O + CDPglycerol  (cytosol_0)
   Genes: unknown gene
Subsystem: Glycerophospholipid metabolism

1. UDPglucose:D-glucose-6-phosphate 1-alpha-D-glucosyltransferase, EC 2.4.1.15
   Trehalose 6-phosphate + UDP → UDP-glucose + D-glucose-6-phosphate  (cytosol_0)
   Genes: unknown gene Closed in the default model.
Subsystem: trehalose biosynthesis I

1. acetyl CoA phosphate acetyltransferase, EC 2.3.1.8
   CoA + Acetylphosphate → Acetyl-CoA + Phosphate  (cytosol_0)
   Genes: unknown gene
2. ATP:acetate phosphotransferase, EC 2.7.2.1, 2.7.2.15
   ADP + Acetylphosphate → Acetate + ATP  (cytosol_0)
   Genes: unknown gene
Subsystem: Taurine and hypotaurine metabolism

1. diphosphate oxaloacetate carboxy lyase transphosphorylatingphosphoenolpyruvate forming, EC 4.1.1.38
   PPi + Oxaloacetate → Phosphoenolpyruvate + Phosphate + CO2  (cytosol_0)
   Genes: unknown gene Closed in the default model.
2. Acetyl-CoA:formate C-acetyltransferase, EC 2.3.1.54
   CoA + Pyruvate → Acetyl-CoA + Formate  (cytosol_0)
   Genes: unknown gene
Subsystem: Pyruvate metabolism

1. 4 methyl 2 oxopentanoate NAD plus oxidoreductase CoA mehtylpropanoylating, EC 1.2.1.25
   4MOP + NAD + CoA → Isovaleryl-CoA + NADH + CO2  (cytosol_0)
   Genes: unknown gene
Subsystem: L-leucine degradation I

1. alpha,alpha-Trehalose-6-phosphate phosphoglucohydrolase, EC 3.2.1.122, 3.2.1.93
   D-glucose-6-phosphate + D-Glucose → Trehalose 6-phosphate + H2O  (cytosol_0)
   Genes: unknown gene Closed in the default model.
Subsystem: Starch and sucrose metabolism

1. L Aspartate 4 semialdehyde hydro lyase adding pyruvate and cyclizing, EC 4.2.1.52
   Pyruvate + L-Aspartate4-semialdehyde → Dihydrodipicolinate + H+ + 2 H2O  (cytosol_0)
   Genes: unknown gene
Subsystem: L-lysine biosynthesis I

1. alanine racemase, EC 5.1.1.1
   L-Alanine → D-Alanine  (cytosol_0)
   Genes: unknown gene
2. D-AlanineD-Alanine ligase (ADP-forming), EC 6.3.2.4
   2 D-Alanine + ATP → Ala-Ala + ADP + Phosphate + H+  (cytosol_0)
   Genes: unknown gene
Subsystem: D-Alanine metabolism

1. UDP-N-acetylmuramate:L-alanine ligase (ADP-forming), EC 6.3.2.8
   ATP + UDP-MurNAc + L-Alanine → UDP-N-acetylmuramoyl-L-alanine + ADP + Phosphate + H+  (cytosol_0)
   Genes: unknown gene
2. UDP-N-acetylmuramoyl-L-alanine:D-glutamate ligase(ADP-forming), EC 6.3.2.9
   ATP + D-Glutamate + UDP-N-acetylmuramoyl-L-alanine → ADP + H+ + Phosphate + UDP-N-acetylmuramoyl-L-alanyl-D-glutamate  (cytosol_0)
   Genes: unknown gene
Subsystem: D-Glutamine and D-glutamate metabolism

1. ketol-acid reductoisomerase (2-Acetolactate), EC 1.1.1.86
   H+ + NADPH + 2-Aceto-2-hydroxybutanoate → 2,3-Dihydroxy-3-methylvalerate + NADP  (cytosol_0)
   Genes: unknown gene
Subsystem: superpathway of branched chain amino acid biosynthesis

1. Acetyl-CoA:acetyl-CoA C-acetyltransferase, EC 2.3.1.9
   CoA + Acetoacetyl-CoA → 2 Acetyl-CoA  (cytosol_0)
   Genes: unknown gene
Subsystem: Fatty Acid Degradation

1. 5-Methyltetrahydrofolate:L-homocysteine S-methyltransferase, EC 2.1.1.13
   Homocysteine + 5-Methyltetrahydrofolate → Tetrahydrofolate + L-Methionine  (cytosol_0)
   Genes: unknown gene
2. S-Adenosyl-L-homocysteine hydrolase, EC 3.3.1.1
   Homocysteine + Adenosine → H2O + S-Adenosyl-homocysteine  (cytosol_0)
   Genes: unknown gene
Subsystem: Cysteine and methionine metabolism

1. D-Fructose 1-phosphate D-glyceraldehyde-3-phosphate-lyase, EC 4.1.2.13
   D-fructose-1-phosphate → D-Glyceraldehyde + Glycerone-phosphate  (cytosol_0)
   Genes: unknown gene Closed in the default model.
Subsystem: Fructose and mannose metabolism

1. L homocysteine hydrogen sulfide lyase deaminating 2 oxobutanoate forming, EC 4.4.1.2
   H+ + 2-Oxobutyrate + H2S + NH3 → H2O + Homocysteine  (cytosol_0)
   Genes: unknown gene
Subsystem: Sulfur metabolism

1. acyl CoA sn glycerol 3 phosphate 1 O acyltransferase, EC 2.3.1.15
   Glycerol-3-phosphate + strcoa → CoA + 1-octadecanoyl-sn-glycerol 3-phosphate  (cytosol_0)
   Genes: unknown gene
Subsystem: superpathway of phospholipid biosynthesis I (bacteria)

1. UDP N acetyl D mannosamine N acetyl beta D glucosaminyldiphosphoundecaprenol beta 1 4 N acetylmannosaminyltransferase, EC 2.4.1.187
   Undecaprenyl diphospho N-acetyl-glucosamine + UDP-N-acetyl-D-mannosamine → UDP + N-Acetyl-beta-D-mannosaminyl-1,4-N-acetyl-D- glucosaminyldiphosphoundecaprenol  (cytosol_0)
   Genes: unknown gene
Subsystem: poly(ribitol phosphate) wall teichoic acid biosynthesis I (B. subtilis)

1. fatty-acyl-ACP hydrolase, EC 3.1.2.14
   ACP + ocdca → Octadecanoyl-ACP + H2O  (cytosol_0)
   Genes: unknown gene
2. FabH, EC 2.3.1.180
   CoA + CO2 + Acetoacetyl-ACP → Acetyl-CoA + Malonyl-acyl-carrierprotein-  (cytosol_0)
   Genes: unknown gene
Subsystem: Fatty acid biosynthesis

1. L-Citrulline N5-carbamoyldihydrolase, EC 3.5.1.20
   NH3 + CO2 + Ornithine → Citrulline + H2O + 2 H+  (cytosol_0)
   Genes: unknown gene
Subsystem: L-proline biosynthesis II (from arginine)

1. ribose 1,5-bisphosphate isomerase, EC 5.3.1.29
   Ribose 1,5-bisphosphate → D-Ribulose 1,5-bisphosphate + 2 H+  (cytosol_0)
   Genes: unknown gene
Subsystem: nucleoside and nucleotide degradation (archaea)

1. D-Glyceraldehyde:NAD+ oxidoreductase, EC 1.2.1.3
   H2O + D-Glyceraldehyde + NAD → 2 H+ + NADH + Glycerate  (cytosol_0)
   Genes: unknown gene
Subsystem: Glycerolipid metabolism

1. rxn07759, EC 1.13.12.-
   Formaldehyde + XAN + H2O + NAD → 1-Methylxanthine + H+ + NADH + O2  (cytosol_0)
   Genes: unknown gene
2. rxn07765, EC 1.13.12.-
   NAD + H2O + Formaldehyde + 1-Methylxanthine → O2 + NADH + Theophylline + H+  (cytosol_0)
   Genes: unknown gene
Subsystem: Caffeine metabolism

1. hydrogen:NADP+ oxidoreductase, EC 1.12.1.3
   H+ + NADPH → H2 + NADP  (cytosol_0)
   Genes: unknown gene
Subsystem: hydrogen oxidation III (anaerobic, NADP)

1. GTP 7,8-8,9-dihydrolase, EC 3.5.4.16
   7,8-Dihydroneopterin 3'-triphosphate + Formate + H+ → GTP + H2O  (cytosol_0)
   Genes: unknown gene
2. 1,4-dihydroxy-2-naphthoate octaprenyltransferase, EC 2.5.1.74
   1-4-Dihydroxy-2-naphthoate + Farnesylfarnesylgeraniol → 2-Demethylmenaquinol 8 + CO2 + PPi  (cytosol_0)
   Genes: unknown gene
Subsystem: superpathway of chorismate metabolism

1. propanoyl CoA NADP plus 2 oxidoreductase, EC 1.3.1.-, 1.3.1.84
   NADPH + Acrylyl-CoA → NADP + Propionyl-CoA  (cytosol_0)
   Genes: unknown gene
2. succinate_dehydrogenase, EC 1.3.99.1
   Succinate + FAD ⇌ FADH2 + Fumarate  (cytosol_0)
Subsystem: Carbon fixation pathways in prokaryotes

1. F1 ATPase, EC 3.6.3.14, 7.1.2.2
   ADP [cytosol_0] + 4 H+ [extracellular_0] + Phosphate [cytosol_0] → ATP [cytosol_0] + H2O [cytosol_0] + 3 H+ [cytosol_0]
   Genes: unknown gene
Subsystem: ATP biosynthesis

1. 5 6 7 8 tetrahydrofolate NADP plus oxidoreductase, EC 1.5.1.3
   2 H+ + 2 NADPH + Folate → Tetrahydrofolate + 2 NADP  (cytosol_0)
   Genes: unknown gene
2. Dihydrofolate:NADP+ oxidoreductase, EC 1.5.1.3
   NADPH + H+ + Folate ⇌ NADP + Dihydrofolate  (cytosol_0)
   Genes: unknown gene
Subsystem: One carbon pool by folate

1. UTP--glucose-1-phosphate uridylyltransferase, EC 2.7.7.9
   Glucose-1-phosphate + UTP ⇌ UDP-glucose + PPi  (cytosol_0)
Subsystem: Pentose and glucuronate interconversions

1. phosphofructokinase, EC 3.1.3.11
   H+ + D-fructose-6-phosphate + Phosphate → D-fructose-1,6-bisphosphate + H2O  (cytosol_0)
2. fructose bisphosphate aldolase, EC 4.1.2.13
   D-fructose-1,6-bisphosphate ⇌ Glyceraldehyde3-phosphate + Glycerone-phosphate  (cytosol_0)
Subsystem: Methane metabolism